Nucleotide Salvage Pathway in Solobacterium moorei DSM 22971
Subsystem of EMBL GEMs Solobacterium moorei DSM 22971, a genome-scale metabolic model of Solobacterium moorei DSM 22971. It holds 74 reactions and 34 genes.
The model file names no subsystems; reactions are grouped by the subsystem or pathway that their identifiers have in BiGG, VMH, KEGG or MetaCyc, so a group may be only a fragment of its pathway.

1. Adenylate kinase, EC 2.7.4.3
   AMP + ATP <=> 2 ADP  (cytosol)
   Genes: RGT18_RS12185 [WP_028077834_1]

2. Adentylate kinase (GTP), EC 2.7.4.4
   AMP + GTP <=> ADP + GDP  (cytosol)
   Genes: RGT18_RS12185 [WP_028077834_1]

3. ATP amine hydrolysis (spontaneous), EC 3.5.4.18
   ATP + H+ + H2O => ITP + Ammonium  (cytosol)
   Genes: none (spontaneous)

4. Adentylate kinase (ITP)
   AMP + ITP <=> ADP + IDP  (cytosol)
   Genes: RGT18_RS12185 [WP_028077834_1]

5. Nucleoside-triphosphatase (ITP), EC 3.6.1.5
   H2O + ITP => H+ + IDP + Phosphate  (cytosol)
   Genes: rsgA [WP_028077249_1]

6. Nucleoside triphosphate pyrophosphorylase (itp), EC 3.6.1.8
   H2O + ITP => H+ + IMP + Diphosphate  (cytosol)
   Genes: rdgB [WP_028077315_1]

7. Cytosine deaminase, EC 3.5.4.1
   Cytosine + H+ + H2O => Ammonium + Uracil  (cytosol)
   Genes: WP_006525269.1

8. Deoxyuridine phosphorylase, EC 2.4.2.4
   Deoxyuridine + Phosphate <=> 2-Deoxy-D-ribose 1-phosphate + Uracil  (cytosol)
   Genes: deoD [WP_006526122_1] or WP_081659545.1

9. Purine-nucleoside phosphorylase (Deoxyadenosine), EC 2.4.2.1
   Deoxyadenosine + Phosphate <=> 2-Deoxy-D-ribose 1-phosphate + Adenine  (cytosol)
   Genes: deoD [WP_006526122_1] or WP_081659545.1

10. Purine-nucleoside phosphorylase (Deoxyguanosine), EC 2.4.2.4
   Deoxyguanosine + Phosphate <=> 2-Deoxy-D-ribose 1-phosphate + Guanine  (cytosol)
   Genes: deoD [WP_006526122_1] or WP_081659545.1

11. Purine-nucleoside phosphorylase (Deoxyinosine), EC 2.4.2.4
   Deoxyinosine + Phosphate <=> 2-Deoxy-D-ribose 1-phosphate + Hypoxanthine  (cytosol)
   Genes: deoD [WP_006526122_1] or WP_081659545.1

12. Hypoxanthine phosphoribosyltransferase (Hypoxanthine), EC 2.4.2.8
   Hypoxanthine + 5-Phospho-alpha-D-ribose 1-diphosphate => IMP + Diphosphate  (cytosol)
   Genes: hpt [WP_028077518_1]

13. Purine-nucleoside phosphorylase (Inosine), EC 2.4.2.15
   Inosine + Phosphate <=> Hypoxanthine + Alpha-D-Ribose 1-phosphate  (cytosol)
   Genes: deoD [WP_006526122_1] or WP_081659545.1

14. Purine-nucleoside phosphorylase (Adenosine), EC 2.4.2.1
   Adenosine + Phosphate <=> Adenine + Alpha-D-Ribose 1-phosphate  (cytosol)
   Genes: deoD [WP_006526122_1] or WP_081659545.1

15. Adenine phosphoribosyltransferase, EC 2.4.2.8
   Adenine + 5-Phospho-alpha-D-ribose 1-diphosphate => AMP + Diphosphate  (cytosol)
   Genes: RGT18_RS07440 [WP_037403423_1]

16. Purine-nucleoside phosphorylase (Guanosine), EC 2.4.2.15
   Guanosine + Phosphate <=> Guanine + Alpha-D-Ribose 1-phosphate  (cytosol)
   Genes: deoD [WP_006526122_1] or WP_081659545.1

17. Guanine phosphoribosyltransferase, EC 2.4.2.8
   Guanine + 5-Phospho-alpha-D-ribose 1-diphosphate => GMP + Diphosphate  (cytosol)
   Genes: hpt [WP_028077518_1] or RGT18_RS07440 [WP_037403423_1]

18. Guanylate kinase (GMP:ATP), EC 2.7.4.8
   ATP + GMP <=> ADP + GDP  (cytosol)
   Genes: gmk [WP_028078302_1]

19. 5'-nucleotidase (GMP), EC 3.1.3.5
   GMP + H2O => Guanosine + Phosphate  (cytosol)
   Genes: RGT18_RS12970 [WP_028077479_1]

20. Purine-nucleoside phosphorylase (Xanthosine), EC 2.4.2.1
   Phosphate + Xanthosine <=> Alpha-D-Ribose 1-phosphate + Xanthine  (cytosol)
   Genes: deoD [WP_006526122_1]

21. Pyrimidine-nucleoside phosphorylase (uracil), EC 2.4.2.3
   Phosphate + Uridine <=> Alpha-D-Ribose 1-phosphate + Uracil  (cytosol)
   Genes: udp [WP_028077743_1]

22. Uracil phosphoribosyltransferase, EC 2.4.2.9
   5-Phospho-alpha-D-ribose 1-diphosphate + Uracil => Diphosphate + UMP  (cytosol)
   Genes: upp [WP_006526726_1] or pyrR [WP_006526763_1]

23. 5'-nucleotidase (UMP), EC 3.1.3.5
   H2O + UMP => Phosphate + Uridine  (cytosol)
   Genes: RGT18_RS12970 [WP_028077479_1] or RGT18_RS09335 [WP_028078237_1]

24. Uridine kinase  ATPUridine, EC 2.7.1.48
   ATP + Uridine => ADP + H+ + UMP  (cytosol)
   Genes: udk [WP_006526470_1] or WP_081659529.1

25. UMP kinase, EC 2.7.4.4
   ATP + UMP <=> ADP + UDP  (cytosol)
   Genes: pyrH [WP_006525602_1] or cmk [WP_006525817_1]

26. Uridine kinase (GTP:Uridine), EC 2.7.1.48
   GTP + Uridine => GDP + H+ + UMP  (cytosol)
   Genes: udk [WP_006526470_1] or WP_081659529.1

27. Xanthine phosphoribosyltransferase, EC 2.4.2.8
   5-Phospho-alpha-D-ribose 1-diphosphate + Xanthine => Diphosphate + Xanthosine 5'-phosphate  (cytosol)
   Genes: RGT18_RS05325 [WP_028078088_1]

28. 5'-nucleotidase (XMP), EC 3.1.3.5
   H2O + Xanthosine 5'-phosphate => Phosphate + Xanthosine  (cytosol)
   Genes: RGT18_RS12970 [WP_028077479_1]

29. Xanthosine hydrolase, EC 3.2.2.1
   H2O + Xanthosine => D-Ribose + Xanthine  (cytosol)
   Genes: WP_081659589.1

30. Cytidylate kinase (CMP), EC 2.7.4.25
   ATP + CMP <=> ADP + CDP  (cytosol)
   Genes: cmk [WP_006525817_1]

31. Pyruvate kinase(4), EC 2.7.1.40
   CDP + H+ + Phosphoenolpyruvate => CTP + Pyruvate  (cytosol)

32. Nucleoside-triphosphatase (CTP), EC 3.6.1.5
   CTP + H2O => CDP + H+ + Phosphate  (cytosol)
   Genes: rsgA [WP_028077249_1]

33. Ribonucleoside-diphosphate reductase (CDP), EC 1.17.4.1
   CDP + Reduced thioredoxin => DCDP + H2O + Oxidized thioredoxin  (cytosol)
   Genes: trxA [WP_006526215_1] or (RGT18_RS02970 [WP_028078208_1] and WP_028078209.1)

34. Cytidylate kinase (dCMP), EC 2.7.4.25
   ATP + DCMP <=> ADP + DCDP  (cytosol)
   Genes: cmk [WP_006525817_1]

35. Nucleoside triphosphate pyrophosphorylase (ctp), EC 3.6.1.8
   CTP + H2O => CMP + H+ + Diphosphate  (cytosol)
   Genes: RGT18_RS01855 [WP_028078612_1] or RGT18_RS06960 [WP_051240873_1]

36. Ribonucleoside triphosphate reductase  CTP, EC 1.17.4.2
   CTP + Reduced thioredoxin => DCTP + H2O + Oxidized thioredoxin  (cytosol)
   Genes: trxA [WP_006526215_1] or nrdD [WP_028078771_1]

37. Nucleoside triphosphate pyrophosphorylase (dctp), EC 3.6.1.65
   DCTP + H2O => DCMP + H+ + Diphosphate  (cytosol)
   Genes: RGT18_RS01855 [WP_028078612_1] or RGT18_RS06960 [WP_051240873_1]

38. 5'-nucleotidase (dCMP), EC 3.1.3.89
   DCMP + H2O => Deoxycytidine + Phosphate  (cytosol)
   Genes: RGT18_RS12970 [WP_028077479_1]

39. Deoxycytidine deaminase, EC 3.5.4.5
   Deoxycytidine + H+ + H2O => Deoxyuridine + Ammonium  (cytosol)
   Genes: RGT18_RS05785 [WP_028077262_1]

40. Deoxyuridine kinase (ATP:Deoxyuridine), EC 2.7.1.21
   ATP + Deoxyuridine => ADP + DUMP + H+  (cytosol)
   Genes: RGT18_RS06540 [WP_006526372_1]

41. 5'-nucleotidase (dUMP), EC 3.1.3.89
   DUMP + H2O => Deoxyuridine + Phosphate  (cytosol)
   Genes: RGT18_RS12970 [WP_028077479_1] or RGT18_RS09335 [WP_028078237_1]

42. Thymidylate synthase, EC 2.1.1.45
   DUMP + 5,10-Methylenetetrahydrofolate => 7,8-Dihydrofolate + DTMP  (cytosol)

43. DTMP kinase, EC 2.7.4.9
   ATP + DTMP <=> ADP + DTDP  (cytosol)
   Genes: tmk [WP_028077460_1]

44. Nucleoside-diphosphate kinase (ATP:dTDP), EC 2.7.4.6
   ATP + DTDP <=> ADP + DTTP  (cytosol)

45. 5'-nucleotidase (dTMP), EC 3.1.3.89
   DTMP + H2O => Phosphate + Thymidine  (cytosol)
   Genes: RGT18_RS12970 [WP_028077479_1] or RGT18_RS09335 [WP_028078237_1]

46. Thymidine kinase (ATP:thymidine), EC 2.7.1.21
   ATP + Thymidine => ADP + DTMP + H+  (cytosol)
   Genes: RGT18_RS06540 [WP_006526372_1]

47. Uridylate kinase (dUMP), EC 2.7.4.9
   ATP + DUMP <=> ADP + DUDP  (cytosol)
   Genes: pyrH [WP_006525602_1] or cmk [WP_006525817_1] or tmk [WP_028077460_1]

48. Deoxyadenylate kinase, EC 2.7.4.3
   ATP + DAMP <=> ADP + DADP  (cytosol)
   Genes: RGT18_RS00790 [WP_028077538_1] or RGT18_RS12185 [WP_028077834_1]

49. GTP amine hydrolysis (spontaneous)
   GTP + H+ + H2O => Ammonium + XTP  (cytosol)
   Genes: none (spontaneous)

50. Nucleoside triphosphate pyrophosphorylase (xtp), EC 3.6.1.66
   H2O + XTP => H+ + Diphosphate + Xanthosine 5'-phosphate  (cytosol)
   Genes: rdgB [WP_028077315_1]

51. Nucleoside-diphosphate kinase (ATP:UDP), EC 2.7.4.6
   ATP + UDP <=> ADP + UTP  (cytosol)

52. Ribonucleoside triphosphate reductase  UTP, EC 1.17.4.2
   Reduced thioredoxin + UTP => DUTP + H2O + Oxidized thioredoxin  (cytosol)
   Genes: trxA [WP_006526215_1] or nrdD [WP_028078771_1]

53. DUTP diphosphatase, EC 3.6.1.23
   DUTP + H2O => DUMP + H+ + Diphosphate  (cytosol)
   Genes: RGT18_RS10740 [WP_028078194_1]

54. Nicotinate-nucleotide adenylyltransferase, EC 2.7.7.18
   ATP + H+ + Nicotinate D-ribonucleotide <=> Deamino-NAD+ + Diphosphate  (cytosol)
   Genes: RGT18_RS06285 [WP_028077569_1]

55. 5'-nucleotidase (CMP), EC 3.1.3.91
   CMP + H2O => Cytidine + Phosphate  (cytosol)
   Genes: RGT18_RS12970 [WP_028077479_1]

56. Cytidine deaminase, EC 3.5.4.5
   Cytidine + H+ + H2O => Ammonium + Uridine  (cytosol)
   Genes: RGT18_RS05785 [WP_028077262_1]

57. ATP:cytidine 5'-phosphotransferase, EC 2.7.1.48
   ATP + Cytidine => ADP + CMP + H+  (cytosol)
   Genes: udk [WP_006526470_1]

58. Cytidine kinase (GTP), EC 2.7.1.48
   Cytidine + GTP => CMP + GDP + H+  (cytosol)
   Genes: udk [WP_006526470_1] or WP_081659529.1

59. 5'-nucleotidase (dAMP), EC 3.1.3.89
   DAMP + H2O => Deoxyadenosine + Phosphate  (cytosol)
   Genes: RGT18_RS12970 [WP_028077479_1]

60. Deoxyadenosine deaminase, EC 3.5.4.4
   Deoxyadenosine + H+ + H2O => Deoxyinosine + Ammonium  (cytosol)
   Genes: add [WP_028078429_1]

61. 5'-nucleotidase (AMP), EC 3.1.3.5
   AMP + H2O => Adenosine + Phosphate  (cytosol)
   Genes: RGT18_RS12970 [WP_028077479_1]

62. Adenosine deaminase, EC 3.5.4.4
   Adenosine + H+ + H2O => Inosine + Ammonium  (cytosol)
   Genes: add [WP_028078429_1]

63. Inosine hydrolase, EC 3.2.2.8
   H2O + Inosine => Hypoxanthine + D-Ribose  (cytosol)
   Genes: WP_081659589.1

64. Adenosine kinase, EC 2.7.1.74
   Adenosine + ATP => ADP + AMP + H+  (cytosol)
   Genes: RGT18_RS12185 [WP_028077834_1]

65. Nucleoside-triphosphatase (GTP), EC 3.6.5.6
   GTP + H2O => GDP + H+ + Phosphate  (cytosol)
   Genes: rsgA [WP_028077249_1]

66. Nucleoside triphosphate pyrophosphorylase (gtp), EC 3.6.1.8
   GTP + H2O => GMP + H+ + Diphosphate  (cytosol)
   Genes: RGT18_RS06575 [WP_028078224_1] or RGT18_RS01855 [WP_028078612_1]

67. Ribonucleoside-diphosphate reductase (ADP), EC 1.17.4.1
   ADP + Reduced thioredoxin => DADP + H2O + Oxidized thioredoxin  (cytosol)
   Genes: trxA [WP_006526215_1] or (RGT18_RS02970 [WP_028078208_1] and WP_028078209.1)

68. Ribonucleoside-diphosphate reductase (GDP), EC 1.17.4.1
   GDP + Reduced thioredoxin => DGDP + H2O + Oxidized thioredoxin  (cytosol)
   Genes: trxA [WP_006526215_1] or (RGT18_RS02970 [WP_028078208_1] and WP_028078209.1)

69. Deoxyguanylate kinase (dGMP:ATP), EC 2.7.4.8
   ATP + DGMP <=> ADP + DGDP  (cytosol)
   Genes: gmk [WP_028078302_1]

70. Ribonucleoside-diphosphate reductase (UDP), EC 1.17.4.1
   Reduced thioredoxin + UDP => DUDP + H2O + Oxidized thioredoxin  (cytosol)
   Genes: trxA [WP_006526215_1] or (RGT18_RS02970 [WP_028078208_1] and WP_028078209.1)

71. Ribonucleoside triphosphate reductase  ATP, EC 1.17.4.2
   ATP + Reduced thioredoxin => DATP + H2O + Oxidized thioredoxin  (cytosol)
   Genes: trxA [WP_006526215_1] or nrdD [WP_028078771_1]

72. Ribonucleoside triphosphate reductase  GTP, EC 1.17.4.2
   GTP + Reduced thioredoxin => DGTP + H2O + Oxidized thioredoxin  (cytosol)
   Genes: trxA [WP_006526215_1] or nrdD [WP_028078771_1]

73. Nucleoside triphosphate pyrophosphorylase (dgtp), EC 3.6.1.19
   DGTP + H2O => DGMP + H+ + Diphosphate  (cytosol)
   Genes: RGT18_RS06575 [WP_028078224_1] or RGT18_RS01855 [WP_028078612_1]

74. 5'-nucleotidase (dGMP), EC 3.1.3.89
   DGMP + H2O => Deoxyguanosine + Phosphate  (cytosol)
   Genes: RGT18_RS12970 [WP_028077479_1]